Sulfur metabolism in an organism or community that the file does not name
Subsystem of Model Exported from COBRA Toolbox (emilpaulitz/PCM), a genome-scale metabolic model of an organism or community that the file does not name. It holds 10 reactions and 5 genes.

- H2O, water + O2, oxygen + Sulfite + 0.447825 prot_standard → Hydrogen peroxide + Sulfate in the chloroplast. sulfite:oxygen oxidoreductase (EC 1.8.3.1), no gene assigned. Imported from aragem model, gpr from Uniprot
- O-Acetyl-L-serine + Hydrosulfide + 0.0413889 prot_G00441 → Acetate + Cysteine in the chloroplast. O3-acetyl-L-serine:hydrogen-sulfide 2-amino-2-carboxyethyltransferase; (EC 2.5.1.47), encoded by ATBay_0_2G43060.
- H2O, water + 3'-Phosphoadenylyl sulfate + 0.447825 prot_standard → Orthophosphate + 4 H+, proton + Adenosine 5-phosphosulfate in the chloroplast. 3'-phospho-5'-adenylyl sulfate 3'-phosphohydrolase (EC 3.1.3.7), no gene assigned. Imported from aragem model, gpr from Uniprot
- Adenosine 5-triphosphate + 3 H+, proton + Adenosine 5-phosphosulfate + 0.165483 prot_Q43295 → Adenosine 5-diphosphate + 3'-Phosphoadenylyl sulfate in the chloroplast. ATP:adenylylsulfate 3'-phosphotransferase (EC 2.7.1.25), encoded by At2g14750. Imported from aragem model, gpr from Uniprot
- Adenosine 5-triphosphate + 3 H+, proton + Adenosine 5-phosphosulfate + 0.17765 prot_O49196 → Adenosine 5-diphosphate + 3'-Phosphoadenylyl sulfate in the chloroplast. ATP:adenylylsulfate 3'-phosphotransferase (EC 2.7.1.25), encoded by At4g39940. Imported from aragem model, gpr from Uniprot
- Adenosine 5-triphosphate + 3 H+, proton + Adenosine 5-phosphosulfate + 0.18925 prot_Q84JF0 → Adenosine 5-diphosphate + 3'-Phosphoadenylyl sulfate in the chloroplast. ATP:adenylylsulfate 3'-phosphotransferase (EC 2.7.1.25), encoded by At5g67520. Imported from aragem model, gpr from Uniprot
- H+, proton + O-Succinyl-L-homoserine + Hydrosulfide + 0.447825 prot_standard → Succinate + Homocysteine in the chloroplast. O4-succinyl-L-homoserine:hydrogen sulfide S-(3-amino-3-carboxypropyl)transferase; (EC 2.5.1.48), no gene assigned. Imported from aragem model, gpr from Uniprot
- H+, proton + Succinyl-CoA + Homoserine + 0.447825 prot_standard → O-Succinyl-L-homoserine + CoA in the chloroplast. succinyl-CoA:L-homoserine O-succinyltransferase (EC 2.3.1.46), no gene assigned.
- O-Succinyl-L-homoserine + CoA + 0.447825 prot_standard → H+, proton + Succinyl-CoA + Homoserine in the chloroplast. succinyl-CoA:L-homoserine O-succinyltransferase (reversible) (EC 2.3.1.46), no gene assigned.
- H2O, water + Adenosine 5-phosphosulfate + 0.0915814 prot_Q8GUN2 → Adenosine 5-monophosphate + 2 H+, proton + Sulfate in the chloroplast. adenylylsulfate sulfohydrolase (EC 3.6.2.1), encoded by At3g56490. Imported from aragem model, gpr from Uniprot

Genes: At2g14750, At4g39940, At5g67520, At3g56490, ATBay_0_2G43060